One subsystem of KBase model GCF_000784965.1, a genome-scale metabolic model of Pantoea sp. PSNIH2: 3 reactions and 3 genes.
The model file names no subsystems; reactions are grouped by the subsystem or pathway that their identifiers have in BiGG, VMH, KEGG or MetaCyc, so a group may be only a fragment of its pathway.

1. ATP:acetate phosphotransferase, EC 2.7.2.1, 2.7.2.15
   ATP + Acetate ⇌ ADP + Acetylphosphate  (cytosol)
   Genes: PSNIH2_RS04250

2. acetyl-CoA:phosphate acetyltransferase, EC 2.3.1.8
   Phosphate + Acetyl-CoA ⇌ CoA + Acetylphosphate  (cytosol)
   Genes: PSNIH2_RS04245

3. Taurine, 2-oxoglutarate:O2 oxidoreductase (sulfite-forming), EC 1.14.11.17
   O2 + 2-Oxoglutarate + Taurine → CO2 + Succinate + Sulfite + Aminoacetaldehyde  (cytosol)
   Genes: PSNIH2_RS19050

Genes: PSNIH2_RS04250, PSNIH2_RS04245, PSNIH2_RS19050

Subsystem: Taurine and hypotaurine metabolism